Transport, Outer Membrane Porin in an organism or community that the file does not name
Subsystem of H_parainfluenzae (behzadk/ParaGEM), a genome-scale metabolic model of an organism or community that the file does not name. It holds 185 reactions and 3 genes.
The model file names no subsystems; reactions are grouped by the subsystem or pathway that their identifiers have in BiGG, VMH, KEGG or MetaCyc, so a group may be only a fragment of its pathway.

1. 23cAMP transport via diffusion (extracellular to periplasm)
   2',3'-Cyclic AMP [extracellular space] ⇌ 2',3'-Cyclic AMP [periplasm]
   Genes: EGC71561_1

2. 23cCMP transport via diffusion (extracellular to periplasm)
   2',3'-Cyclic CMP [extracellular space] ⇌ 2',3'-Cyclic CMP [periplasm]
   Genes: EGC71561_1

3. 23cGMP transport via diffusion (extracellular to periplasm)
   2',3'-Cyclic GMP [extracellular space] ⇌ 2',3'-Cyclic GMP [periplasm]
   Genes: EGC71561_1

4. 23cUMP transport via diffusion (extracellular to periplasm)
   2',3'-Cyclic UMP [extracellular space] ⇌ 2',3'-Cyclic UMP [periplasm]
   Genes: EGC71561_1

5. D Glycerate 2 phosphate transport via diffusion extracellular to periplasm
   D-Glycerate 2-phosphate [extracellular space] ⇌ D-Glycerate 2-phosphate [periplasm]
   Genes: EGC71561_1

6. Dihydroxyphenylacetaldehyde transport via diffusion (extracellular to periplasm)
   3,4-Dihydroxyphenylacetaldehyde [extracellular space] ⇌ 3,4-Dihydroxyphenylacetaldehyde [periplasm]
   Genes: EGC71561_1

7. 3AMP transport via diffusion (extracellular to periplasm)
   3'-AMP [extracellular space] ⇌ 3'-AMP [periplasm]
   Genes: EGC71561_1

8. 3CMP transport via diffusion (extracellular to periplasm)
   3'-cmp [extracellular space] ⇌ 3'-cmp [periplasm]
   Genes: EGC71561_1

9. 3GMP transport via diffusion (extracellular to periplasm)
   3'-GMP [extracellular space] ⇌ 3'-GMP [periplasm]
   Genes: EGC71561_1

10. 3-hydroxypropionate transport via diffusion (extracellular to periplasm)
   3-Hydroxypropanoate [extracellular space] ⇌ 3-Hydroxypropanoate [periplasm]
   Genes: EGC71561_1

11. LalaDgluMdap (tripeptide) transport via diffusion (extracellular to periplasm)
   L-alanine-D-glutamate-meso-2,6-diaminoheptanedioate [extracellular space] ⇌ L-alanine-D-glutamate-meso-2,6-diaminoheptanedioate [periplasm]
   Genes: EGC71561_1

12. 3 Phospho D glycerate transport via diffusion extracellular to periplasm
   3-Phospho-D-glycerate [extracellular space] ⇌ 3-Phospho-D-glycerate [periplasm]
   Genes: EGC71561_1

13. 3UMP transport via diffusion (extracellular to periplasm)
   3'-UMP [extracellular space] ⇌ 3'-UMP [periplasm]
   Genes: EGC71561_1

14. LalaDgluMdapDala (pentapeptide) transport via diffusion (extracellular to periplasm)
   L-alanine-D-glutamate-meso-2,6-diaminoheptanedioate-D-alanine [extracellular space] ⇌ L-alanine-D-glutamate-meso-2,6-diaminoheptanedioate-D-alanine [periplasm]
   Genes: EGC71561_1

15. 4-aminobutyrate transport via diffusion (extracellular to periplasm)
   4-Aminobutanoate [extracellular space] ⇌ 4-Aminobutanoate [periplasm]
   Genes: EGC71561_1

16. Acetaldehyde transport via diffusion (extracellular to periplasm)
   Acetaldehyde [extracellular space] ⇌ Acetaldehyde [periplasm]
   Genes: EGC71561_1

17. N-acetyl-D-galactosamine 1-phosphate transport via diffusion (extracellular to periplasm)
   N-Acetyl-D-galactosamine 1-phosphate [extracellular space] ⇌ N-Acetyl-D-galactosamine 1-phosphate [periplasm]
   Genes: EGC71561_1

18. N-acetyl-D-glucosamine 1-phosphate transport via diffusion (extracellular to periplasm)
   N-Acetyl-D-glucosamine 1-phosphate [extracellular space] ⇌ N-Acetyl-D-glucosamine 1-phosphate [periplasm]
   Genes: EGC71561_1

19. N-Acetyl-D-glucosamine transport via diffusion (extracellular to periplasm)
   N-Acetyl-D-glucosamine [extracellular space] ⇌ N-Acetyl-D-glucosamine [periplasm]
   Genes: EGC71561_1

20. N-acetyl-D-mannosamine transport via diffusion (extracellular to periplasm)
   N-Acetyl-D-mannosamine [extracellular space] ⇌ N-Acetyl-D-mannosamine [periplasm]
   Genes: EGC71561_1

21. O-Acetyl-L-serine transport via diffusion (extracellular to periplasm)
   O-Acetyl-L-serine [extracellular space] ⇌ O-Acetyl-L-serine [periplasm]
   Genes: EGC71561_1

22. Acetate transport via diffusion (extracellular to periplasm)
   Acetate [extracellular space] ⇌ Acetate [periplasm]
   Genes: EGC71561_1

23. Adenine transport via diffusion (extracellular to periplasm)
   Adenine [extracellular space] ⇌ Adenine [periplasm]
   Genes: EGC71561_1

24. Agmatine transport via diffusion (extracellular to periplasm)
   Agmatine [extracellular space] ⇌ Agmatine [periplasm]
   Genes: EGC71561_1

25. D-alanyl-D-alanine (DalaDala) transport via diffusion (extracellular to periplasm)
   D-Alanyl-D-alanine [extracellular space] ⇌ D-Alanyl-D-alanine [periplasm]
   Genes: EGC71561_1

26. L-alanine transport via diffusion (extracellular to periplasm)
   L-Alanine [extracellular space] ⇌ L-Alanine [periplasm]
   Genes: EGC71561_1

27. AMP transport via diffusion (extracellular to periplasm)
   AMP [extracellular space] ⇌ AMP [periplasm]
   Genes: EGC71561_1

28. GlcNAc-anhMurNAc transport via diffusion (extracellular to periplasm)
   N-Acetyl-D-glucosamine(anhydrous)N-Acetylmuramic acid [extracellular space] ⇌ N-Acetyl-D-glucosamine(anhydrous)N-Acetylmuramic acid [periplasm]
   Genes: EGC71561_1

29. L-arabinose transport via diffusion (extracellular to periplasm)
   L-Arabinose [extracellular space] ⇌ L-Arabinose [periplasm]
   Genes: EGC71561_1

30. L-arginine transport via diffusion (extracellular to periplasm)
   L-Arginine [extracellular space] ⇌ L-Arginine [periplasm]
   Genes: EGC71561_1

31. L-asparagine transport via diffusion (extracellular to periplasm)
   L-Asparagine [extracellular space] ⇌ L-Asparagine [periplasm]
   Genes: EGC71561_1

32. L-aspartate transport via diffusion (extracellular to periplasm)
   L-Aspartate [extracellular space] ⇌ L-Aspartate [periplasm]
   Genes: EGC71561_1

33. Beta-alanine transport via diffusion (extracellular to periplasm)
   Beta-Alanine [extracellular space] ⇌ Beta-Alanine [periplasm]
   Genes: EGC71561_1

34. Butyrate transport via diffusion (extracellular to periplasm)
   Butyrate (n-C4:0) [extracellular space] ⇌ Butyrate (n-C4:0) [periplasm]
   Genes: EGC71561_1

35. Calcium (Ca+2) transport via diffusion (extracellular to periplasm), EC 3.6.3.8
   Calcium [extracellular space] ⇌ Calcium [periplasm]
   Genes: EGC71561_1

36. L-Cysteinylglycine transport via diffusion (extracellular to periplasm)
   Cys-Gly [extracellular space] ⇌ Cys-Gly [periplasm]
   Genes: EGC71561_1

37. Choline transport via diffusion (extracellular to periplasm)
   Choline [extracellular space] ⇌ Choline [periplasm]
   Genes: EGC71561_1

38. Chitobiose transport via diffusion (extracellular to periplasm)
   N,N'-diacetylchitobiose [extracellular space] ⇌ N,N'-diacetylchitobiose [periplasm]
   Genes: EGC71561_1

39. Chloride (Cl-1) transport via diffusion (extracellular to periplasm)
   Chloride [extracellular space] ⇌ Chloride [periplasm]
   Genes: EGC71561_1

40. CMP transport via diffusion (extracellular to periplasm)
   CMP [extracellular space] ⇌ CMP [periplasm]
   Genes: EGC71561_1

41. CO2 transport via diffusion (extracellular to periplasm)
   CO2 [extracellular space] ⇌ CO2 [periplasm]
   Genes: EGC71561_1

42. Cobalt (Co+2) transport via diffusion (extracellular to periplasm)
   Co2+ [extracellular space] ⇌ Co2+ [periplasm]
   Genes: EGC71561_1

43. Cytosine transport via diffusion (extracellular to periplasm)
   Cytosine [extracellular space] ⇌ Cytosine [periplasm]
   Genes: EGC71561_1

44. Copper (Cu+2) transport via diffusion (extracellular to periplasm)
   Cu2+ [extracellular space] ⇌ Cu2+ [periplasm]
   Genes: EGC71561_1

45. Copper (Cu+1) transport via diffusion (extracellular to periplasm)
   Cu+ [extracellular space] ⇌ Cu+ [periplasm]
   Genes: EGC71561_1

46. Cyanide transport via diffusion (extracellular to periplasm)
   Hydrogen cyanide [extracellular space] ⇌ Hydrogen cyanide [periplasm]
   Genes: EGC71561_1

47. L-cysteine transport via diffusion (extracellular to periplasm)
   L-Cysteine [extracellular space] ⇌ L-Cysteine [periplasm]
   Genes: EGC71561_1

48. Cytidine transport via diffusion (extracellular to periplasm)
   Cytidine [extracellular space] ⇌ Cytidine [periplasm]
   Genes: EGC71561_1

49. D-Alanine transport via diffusion (extracellular to periplasm)
   D-Alanine [extracellular space] ⇌ D-Alanine [periplasm]
   Genes: EGC71561_1

50. DAMP transport via diffusion (extracellular to periplasm)
   DAMP [extracellular space] ⇌ DAMP [periplasm]
   Genes: EGC71561_1

51. D-arabinose transport via diffusion (extracellular to periplasm)
   D Arabinose [extracellular space] ⇌ D Arabinose [periplasm]
   Genes: EGC71561_1

52. Decanoate transport via diffusion (extracellular to periplasm)
   Decanoate (n-C10:0) [extracellular space] ⇌ Decanoate (n-C10:0) [periplasm]
   Genes: EGC71561_1

53. DCMP transport via diffusion (extracellular to periplasm)
   DCMP [extracellular space] ⇌ DCMP [periplasm]
   Genes: EGC71561_1

54. DGMP transport via diffusion (extracellular to periplasm)
   DGMP [extracellular space] ⇌ DGMP [periplasm]
   Genes: EGC71561_1

55. Deoxyguanosine transport via diffusion (extracellular to periplasm)
   Deoxyguanosine [extracellular space] ⇌ Deoxyguanosine [periplasm]
   Genes: EGC71561_1

56. DIMP transport via diffusion (extracellular to periplasm)
   DIMP [extracellular space] ⇌ DIMP [periplasm]
   Genes: EGC71561_1

57. Deoxyinosine transport via diffusion (extracellular to periplasm)
   Deoxyinosine [extracellular space] ⇌ Deoxyinosine [periplasm]
   Genes: EGC71561_1

58. D-lactate transport via diffusion (extracellular to periplasm)
   D-Lactate [extracellular space] ⇌ D-Lactate [periplasm]
   Genes: EGC71561_1

59. Dimethyl sulfoxide transport via diffusion (extracellular to periplasm)
   Dimethyl sulfoxide [extracellular space] ⇌ Dimethyl sulfoxide [periplasm]
   Genes: EGC71561_1

60. Dimethyl sulfide transport via diffusion (extracellular to periplasm)
   Dimethyl sulfide [extracellular space] ⇌ Dimethyl sulfide [periplasm]
   Genes: EGC71561_1

61. Dopamine transport via diffusion (extracellular to periplasm)
   Dopamine [extracellular space] ⇌ Dopamine [periplasm]
   Genes: EGC71561_1

62. DTMP transport via diffusion (extracellular to periplasm)
   DTMP [extracellular space] ⇌ DTMP [periplasm]
   Genes: EGC71561_1

63. DUMP transport via diffusion (extracellular to periplasm)
   DUMP [extracellular space] ⇌ DUMP [periplasm]
   Genes: EGC71561_1

64. Ethanolamine transport via diffusion (extracellular)
   Ethanolamine [extracellular space] ⇌ Ethanolamine [periplasm]
   Genes: EGC71561_1

65. Ethanol transport via diffusion (extracellular to periplasm)
   Ethanol [extracellular space] ⇌ Ethanol [periplasm]
   Genes: EGC71561_1

66. Formaldehyde transport via diffusion (extracellular to periplasm)
   Formaldehyde [extracellular space] ⇌ Formaldehyde [periplasm]
   Genes: EGC71561_1

67. Iron (II) transport via diffusion (extracellular to periplasm)
   Fe2+ [extracellular space] ⇌ Fe2+ [periplasm]
   Genes: EGC71561_1

68. Iron (III) transport via diffusion (extracellular to periplasm)
   Fe3+ [extracellular space] ⇌ Fe3+ [periplasm]
   Genes: EGC71561_1

69. Formate transport via diffusion (extracellular to periplasm)
   Formate [extracellular space] ⇌ Formate [periplasm]
   Genes: EGC71561_1

70. D-fructose transport via diffusion (extracellular to periplasm)
   D-Fructose [extracellular space] ⇌ D-Fructose [periplasm]
   Genes: EGC71561_1

71. D-fructuronate transport via diffusion (extracellular)
   D-Fructuronate [extracellular space] ⇌ D-Fructuronate [periplasm]
   Genes: EGC71561_1

72. Fumarate transport via diffusion (extracellular to periplasm)
   Fumarate [extracellular space] ⇌ Fumarate [periplasm]
   Genes: EGC71561_1

73. D-glucose 1-phosphate transport via diffusion
   D-Glucose 1-phosphate [extracellular space] ⇌ D-Glucose 1-phosphate [periplasm]
   Genes: EGC71561_1

74. Glycero-3-phosphocholine transport via diffusion (extracellular to periplasm)
   Sn-Glycero-3-phosphocholine [extracellular space] ⇌ Sn-Glycero-3-phosphocholine [periplasm]
   Genes: EGC71561_1

75. Glycero-3-phosphoethanolamine transport via diffusion (extracellular to periplasm)
   Sn-Glycero-3-phosphoethanolamine [extracellular space] ⇌ Sn-Glycero-3-phosphoethanolamine [periplasm]
   Genes: EGC71561_1

76. Glycerophoglycerol transport via diffusion (extracellular to periplasm)
   Glycerophosphoglycerol [extracellular space] ⇌ Glycerophosphoglycerol [periplasm]
   Genes: EGC71561_1

77. Glycero-3-phospho-1-inositol transport via diffusion (extracellular to periplasm)
   Sn-Glycero-3-phospho-1-inositol [extracellular space] ⇌ Sn-Glycero-3-phospho-1-inositol [periplasm]
   Genes: EGC71561_1

78. Glycerophosphserine transport via diffusion (extracellular to periplasm)
   Glycerophosphoserine [extracellular space] ⇌ Glycerophosphoserine [periplasm]
   Genes: EGC71561_1

79. D-galactose 1-phosphate transport via diffusion (extracellular to periplasm)
   Alpha-D-Galactose 1-phosphate [extracellular space] ⇌ Alpha-D-Galactose 1-phosphate [periplasm]
   Genes: EGC71561_1

80. Beta D-galactose transport via diffusion (extracellular to periplasm)
   Beta D-Galactose [extracellular space] ⇌ Beta D-Galactose [periplasm]
   Genes: EGC71561_1

81. D-galactose transport via diffusion (extracellular to periplasm)
   D-Galactose [extracellular space] ⇌ D-Galactose [periplasm]
   Genes: EGC71561_1

82. Galactitol transport via diffusion (extracellular to periplasm)
   Galactitol [extracellular space] ⇌ Galactitol [periplasm]
   Genes: EGC71561_1

83. D-glucosamine transport via diffusion (extracellular to periplasm)
   D-Glucosamine [extracellular space] ⇌ D-Glucosamine [periplasm]
   Genes: EGC71561_1

84. D-gluconate transport via diffusion (extracellular to periplasm)
   D-Gluconate [extracellular space] ⇌ D-Gluconate [periplasm]
   Genes: EGC71561_1

85. Glucose transport via diffusion (extracellular to periplasm)
   D-Glucose [extracellular space] ⇌ D-Glucose [periplasm]
   Genes: EGC71561_1

86. D-glucuronate 1-phosphate transport via diffusion (extracellular to periplasm)
   D-Glucuronate 1-phosphate [extracellular space] ⇌ D-Glucuronate 1-phosphate [periplasm]
   Genes: EGC71561_1

87. D-glucuronat transport via diffusion (extracellular to periplasm)
   D-Glucuronate [extracellular space] ⇌ D-Glucuronate [periplasm]
   Genes: EGC71561_1

88. L-glutamine transport via diffusion (extracellular to periplasm)
   L-Glutamine [extracellular space] ⇌ L-Glutamine [periplasm]
   Genes: EGC71561_1

89. L-glutamate transport via diffusion (extracellular to periplasm)
   L-Glutamate [extracellular space] ⇌ L-Glutamate [periplasm]
   Genes: EGC71561_1

90. Glycine betaine transport via diffusion (extracellular to periplasm)
   Glycine betaine [extracellular space] ⇌ Glycine betaine [periplasm]
   Genes: EGC71561_1

91. Glycerol-2-phosphate transport via diffusion (extracellular to periplasm)
   Glycerol 2-phosphate [extracellular space] ⇌ Glycerol 2-phosphate [periplasm]
   Genes: EGC71561_1

92. Glycerol-3-phosphate transport via diffusion (extracellular to periplasm)
   Glycerol 3-phosphate [extracellular space] ⇌ Glycerol 3-phosphate [periplasm]
   Genes: EGC71561_1

93. Glycolate transport via diffusion (extracellular to periplasm)
   Glycolate [extracellular space] ⇌ Glycolate [periplasm]
   Genes: EGC71561_1

94. Glycerol transport via diffusion (extracellular to periplasm)
   Glycerol [extracellular space] ⇌ Glycerol [periplasm]
   Genes: EGC71561_1

95. Glycine transport via diffusion (extracellular to periplasm)
   Glycine [extracellular space] ⇌ Glycine [periplasm]
   Genes: EGC71561_1

96. GMP transport via diffusion (extracellular to periplasm)
   GMP [extracellular space] ⇌ GMP [periplasm]
   Genes: EGC71561_1

97. Guanosine transport via diffusion (extracellular to periplasm)
   Guanosine [extracellular space] ⇌ Guanosine [periplasm]
   Genes: EGC71561_1

98. Glutathione transport via diffusion (extracellular to periplasm)
   Reduced glutathione [extracellular space] ⇌ Reduced glutathione [periplasm]
   Genes: EGC71561_1

99. Hydrogen peroxide transport via diffusion (external)
   Hydrogen peroxide [extracellular space] ⇌ Hydrogen peroxide [periplasm]
   Genes: EGC71561_1

100. H2O transport via diffusion (extracellular to periplasm)
   H2O [extracellular space] ⇌ H2O [periplasm]
   Genes: EGC71561_1 or EGC72453_1 (can also be spontaneous)

101. H2s transport via diffusion (extracellular to periplasm)
   Hydrogen sulfide [extracellular space] ⇌ Hydrogen sulfide [periplasm]
   Genes: EGC71561_1

102. Hydrogen transport via diffusion (extracellular to periplasm)
   H2 [extracellular space] ⇌ H2 [periplasm]
   Genes: EGC71561_1

103. L-histidine transport via diffusion (extracellular to periplasm)
   L-Histidine [extracellular space] ⇌ L-Histidine [periplasm]
   Genes: EGC71561_1

104. Proton transport via diffusion (extracellular to periplasm)
   H+ [extracellular space] ⇌ H+ [periplasm]
   Genes: EGC71561_1

105. Hexanoate transport via diffusion (extracellular to periplasm)
   Hexanoate (n-C6:0) [extracellular space] ⇌ Hexanoate (n-C6:0) [periplasm]
   Genes: EGC71561_1

106. Hypoxanthine transport via diffusion (extracellular to periplasm)
   Hypoxanthine [extracellular space] ⇌ Hypoxanthine [periplasm]
   Genes: EGC71561_1

107. L-isoleucine transport via diffusion (extracellular to periplasm)
   L-Isoleucine [extracellular space] ⇌ L-Isoleucine [periplasm]
   Genes: EGC71561_1

108. IMP transport via diffusion (extracellular to periplasm)
   IMP [extracellular space] ⇌ IMP [periplasm]
   Genes: EGC71561_1

109. Indole transport via diffusion (extracellular to periplasm)
   Indole [extracellular space] ⇌ Indole [periplasm]
   Genes: EGC71561_1

110. Inositol transport via diffusion (extracellular to periplasm)
   Myo-Inositol [extracellular space] ⇌ Myo-Inositol [periplasm]
   Genes: EGC71561_1

111. Potassium transport via diffusion (extracellular to periplasm)
   Potassium [extracellular space] ⇌ Potassium [periplasm]
   Genes: EGC71561_1

112. L-alanyl-L-glutamate transport via diffusion (extracellular to periplasm)
   L-alanine-L-glutamate [extracellular space] ⇌ L-alanine-L-glutamate [periplasm]
   Genes: EGC71561_1

113. Lactose transport via diffusion (extracellular to periplasm)
   Lactose [extracellular space] ⇌ Lactose [periplasm]
   Genes: EGC71561_1

114. L-leucine transport via diffusion (extracellular to periplasm)
   L-Leucine [extracellular space] ⇌ L-Leucine [periplasm]
   Genes: EGC71561_1

115. L-lactate transport via diffusion (extracellular to periplasm)
   L-Lactate [extracellular space] ⇌ L-Lactate [periplasm]
   Genes: EGC71561_1

116. Malate transport via diffusion (extracellular to periplasm)
   L-Malate [extracellular space] ⇌ L-Malate [periplasm]
   Genes: EGC71561_1

117. D-mannose transport via diffusion (extracellular to periplasm)
   D-Mannose [extracellular space] ⇌ D-Mannose [periplasm]
   Genes: EGC71561_1

118. Melibiose transport via diffusion (extracellular to periplasm)
   Melibiose [extracellular space] ⇌ Melibiose [periplasm]
   Genes: EGC71561_1

119. Methanol transport via diffusion (extracellular to periplasm)
   Methanol [extracellular space] ⇌ Methanol [periplasm]
   Genes: EGC71561_1

120. L-methionine transport via diffusion (extracellular to periplasm)
   L-Methionine [extracellular space] ⇌ L-Methionine [periplasm]
   Genes: EGC71561_1

121. Magnesium (Mg+2) transport via diffusion (extracellular to periplasm)
   Magnesium [extracellular space] ⇌ Magnesium [periplasm]
   Genes: EGC71561_1

122. Manganese (Mn+2) transport via diffusion (extracellular to periplasm)
   Mn2+ [extracellular space] ⇌ Mn2+ [periplasm]
   Genes: EGC71561_1

123. Molybdate transport via diffusion (extracellular to periplasm)
   Molybdate [extracellular space] ⇌ Molybdate [periplasm]
   Genes: EGC71561_1

124. Nitrious oxide transport via diffusion (extracellular to periplasm)
   Nitrous oxide [extracellular space] ⇌ Nitrous oxide [periplasm]
   Genes: EGC71561_1

125. Nicotinic acid transport via diffusion (extracellular to periplasm)
   Nicotinate [extracellular space] ⇌ Nicotinate [periplasm]
   Genes: EGC71561_1

126. Sodium transport via diffusion (extracellular to periplasm)
   Sodium [extracellular space] ⇌ Sodium [periplasm]
   Genes: EGC71561_1

127. Ammonia transport via diffusion (extracellular to periplasm)
   Ammonium [extracellular space] ⇌ Ammonium [periplasm]
   Genes: EGC71561_1 (can also be spontaneous)

128. Nickel transport via diffusion (extracellular to periplasm)
   Nickel [extracellular space] ⇌ Nickel [periplasm]
   Genes: EGC71561_1

129. NMN transport via diffusion (extracellular to periplasm)
   NMN [extracellular space] ⇌ NMN [periplasm]
   Genes: EGC71561_1

130. Nitrite transport via diffusion (extracellular to periplasm)
   Nitrite [extracellular space] ⇌ Nitrite [periplasm]
   Genes: EGC71561_1

131. Nitrate transport via diffusion (extracellular to periplasm)
   Nitrate [extracellular space] ⇌ Nitrate [periplasm]
   Genes: EGC71561_1

132. Nitric oxide transport via diffusion (extracellular to periplasm)
   Nitric oxide [extracellular space] ⇌ Nitric oxide [periplasm]
   Genes: EGC71561_1

133. Oxygen transport via diffusion (extracellular to periplasm)
   O2 [extracellular space] ⇌ O2 [periplasm]
   Genes: EGC71561_1

134. Octanoate transport via diffusion (extracellular to periplasm)
   Octanoate (n-C8:0) [extracellular space] ⇌ Octanoate (n-C8:0) [periplasm]
   Genes: EGC71561_1

135. Ornithine transport via diffusion (extracellular to periplasm)
   Ornithine [extracellular space] ⇌ Ornithine [periplasm]
   Genes: EGC71561_1

136. Phenethylacetaldehyde transport via diffusion (extracellular to periplasm)
   Phenylacetaldehyde [extracellular space] ⇌ Phenylacetaldehyde [periplasm]
   Genes: EGC71561_1

137. Phosphoenolpyruvate transport via diffusion extracellular to periplasm
   Phosphoenolpyruvate [extracellular space] ⇌ Phosphoenolpyruvate [periplasm]

138. Phosphate transport via diffusion (extracellular to periplasm)
   Phosphate [extracellular space] ⇌ Phosphate [periplasm]
   Genes: EGC71561_1

139. Pantothenate transport via diffusion (extracellular to periplasm)
   (R)-Pantothenate [extracellular space] ⇌ (R)-Pantothenate [periplasm]
   Genes: EGC71561_1

140. Propanal transport via diffusion (extracellular to periplasm)
   Propanal [extracellular space] ⇌ Propanal [periplasm]
   Genes: EGC71561_1

141. Propionate transport via diffusion
   Propionate (n-C3:0) [extracellular space] ⇌ Propionate (n-C3:0) [periplasm]
   Genes: EGC71561_1

142. 3-phenylpropionate transport via diffusion (extracellular to periplasm)
   Phenylpropanoate [extracellular space] ⇌ Phenylpropanoate [periplasm]
   Genes: EGC71561_1

143. L-Prolinylglycine transport via diffusion (extracellular to periplasm)
   L-Prolinylglycine [extracellular space] ⇌ L-Prolinylglycine [periplasm]
   Genes: EGC71561_1

144. L-proline transport via diffusion (extracellular to periplasm)
   L-Proline [extracellular space] ⇌ L-Proline [periplasm]
   Genes: EGC71561_1

145. Phospho-L-serine transport via diffusion (extracellular to periplasm)
   O-Phospho-L-serine [extracellular space] ⇌ O-Phospho-L-serine [periplasm]
   Genes: EGC71561_1

146. Putrescine transport via diffusion (extracellular to periplasm)
   Putrescine [extracellular space] ⇌ Putrescine [periplasm]
   Genes: EGC71561_1

147. Pyridoxamine transport via diffusion (extracellular)
   Pyridoxamine [extracellular space] ⇌ Pyridoxamine [periplasm]
   Genes: EGC71561_1

148. Pyridoxine transport via diffusion (extracellular)
   Pyridoxine [extracellular space] ⇌ Pyridoxine [periplasm]
   Genes: EGC71561_1

149. Pyruvate transport via diffusion (extracellular to periplasm)
   Pyruvate [extracellular space] ⇌ Pyruvate [periplasm]
   Genes: EGC71561_1

150. Quinate transport via diffusion (extracellular to periplasm)
   Quinate [extracellular space] ⇌ Quinate [periplasm]
   Genes: EGC71561_1

151. Ribose 5-phosphate transport via diffusion (extracellular to periplasm)
   Alpha-D-Ribose 5-phosphate [extracellular space] ⇌ Alpha-D-Ribose 5-phosphate [periplasm]
   Genes: EGC71561_1

152. Ribose transport via diffusion (extracellular to periplasm)
   D-Ribose [extracellular space] ⇌ D-Ribose [periplasm]
   Genes: EGC71561_1

153. L-serine transport via diffusion (extracellular to periplasm)
   L-Serine [extracellular space] ⇌ L-Serine [periplasm]
   Genes: EGC71561_1

154. Sulfite transport via diffusion (extracellular to periplasm)
   Sulfite [extracellular space] ⇌ Sulfite [periplasm]
   Genes: EGC71561_1

155. Sulfate transport via diffusion (extracellular to periplasm)
   Sulfate [extracellular space] ⇌ Sulfate [periplasm]
   Genes: EGC71561_1

156. Spermidine transport via diffusion (extracellular to periplasm)
   Spermidine [extracellular space] ⇌ Spermidine [periplasm]
   Genes: EGC71561_1

157. Succinate transport via diffusion (extracellular to periplasm)
   Succinate [extracellular space] ⇌ Succinate [periplasm]
   Genes: EGC71561_1

158. Sucrose transport transport via diffusion (extracellular to periplasm)
   Sucrose [extracellular space] ⇌ Sucrose [periplasm]
   Genes: EGC71561_1

159. Sucrose transport via permease
   Sucrose [periplasm] → Sucrose [cytosol]
   Genes: EGC71856_1

160. D-tartrate transport via diffusion (extracellular to periplasm)
   D-tartrate [extracellular space] ⇌ D-tartrate [periplasm]
   Genes: EGC71561_1

161. Thiocyanate transport via diffusion (extracellular to periplasm)
   Thiocyanate [extracellular space] ⇌ Thiocyanate [periplasm]
   Genes: EGC71561_1

162. Tetrathionate transport via diffusion extracellular to periplasm
   Tetrathionate [extracellular space] ⇌ Tetrathionate [periplasm]
   Genes: EGC71561_1

163. Thymidine transport via diffusion (extracellular to periplasm)
   Thymidine [extracellular space] ⇌ Thymidine [periplasm]
   Genes: EGC71561_1

164. Thiamine transport via diffusion (extracellular to periplasm)
   Thiamin [extracellular space] ⇌ Thiamin [periplasm]
   Genes: EGC71561_1

165. Phospho-L-threonine transport via diffusion (extracellular to periplasm)
   L-Threonine O-3-phosphate [extracellular space] ⇌ L-Threonine O-3-phosphate [periplasm]
   Genes: EGC71561_1

166. L-threonine transport via diffusion (extracellular to periplasm)
   L-Threonine [extracellular space] ⇌ L-Threonine [periplasm]
   Genes: EGC71561_1

167. Trimethylamine N-oxide transport via diffusion (extracellular to periplasm)
   Trimethylamine N-oxide [extracellular space] ⇌ Trimethylamine N-oxide [periplasm]
   Genes: EGC71561_1

168. Trimethylamine transport via diffusion (extracellular to periplasm)
   Trimethylamine [extracellular space] ⇌ Trimethylamine [periplasm]
   Genes: EGC71561_1

169. Trehalose transport via diffusion (extracellular to periplasm)
   Trehalose [extracellular space] ⇌ Trehalose [periplasm]
   Genes: EGC71561_1

170. L-tryptophan transport via diffusion (extracellular to periplasm)
   L-Tryptophan [extracellular space] ⇌ L-Tryptophan [periplasm]
   Genes: EGC71561_1

171. Thiosulfate transport via diffusion (extracellular to periplasm)
   Thiosulfate [extracellular space] ⇌ Thiosulfate [periplasm]
   Genes: EGC71561_1

172. Phopho-L-tyrosine transport via diffusion (extracellular to periplasm)
   Phosphotyrosine [extracellular space] ⇌ Phosphotyrosine [periplasm]
   Genes: EGC71561_1

173. L-tyrosine transport via diffusion (extracellular to periplasm)
   L-Tyrosine [extracellular space] ⇌ L-Tyrosine [periplasm]
   Genes: EGC71561_1

174. UDP-N-acetyl-D-glucosamine transport via diffusion (extracellular to periplasm)
   UDP-N-acetyl-D-glucosamine [extracellular space] ⇌ UDP-N-acetyl-D-glucosamine [periplasm]
   Genes: EGC71561_1

175. UDP-N-acetyl-D-galactosamine transport via diffusion (extracellular to periplasm)
   UDP-N-acetyl-D-galactosamine [extracellular space] ⇌ UDP-N-acetyl-D-galactosamine [periplasm]
   Genes: EGC71561_1

176. UDPgalactose transport via diffusion (extracellular to periplasm)
   UDPgalactose [extracellular space] ⇌ UDPgalactose [periplasm]
   Genes: EGC71561_1

177. UDP-D-glucuronate transport via diffusion (extracellular to periplasm)
   UDP-D-glucuronate [extracellular space] ⇌ UDP-D-glucuronate [periplasm]
   Genes: EGC71561_1

178. UDPglucose transport via diffusion (extracellular to periplasm)
   UDPglucose [extracellular space] ⇌ UDPglucose [periplasm]
   Genes: EGC71561_1

179. UMP transport via diffusion (extracellular to periplasm)
   UMP [extracellular space] ⇌ UMP [periplasm]
   Genes: EGC71561_1

180. Urea transport via diffusion (extracellular to periplasm)
   Urea [extracellular space] ⇌ Urea [periplasm]
   Genes: EGC71561_1

181. L-valine transport via diffusion (extracellular to periplasm)
   L-Valine [extracellular space] ⇌ L-Valine [periplasm]
   Genes: EGC71561_1

182. Xanthine transport via diffusion (extracellular to periplasm)
   Xanthine [extracellular space] ⇌ Xanthine [periplasm]
   Genes: EGC71561_1

183. XMP transport via diffusion (extracellular to periplasm)
   Xanthosine 5'-phosphate [extracellular space] ⇌ Xanthosine 5'-phosphate [periplasm]
   Genes: EGC71561_1

184. Xanthosine transport via diffusion (extracellular to periplasm)
   Xanthosine [extracellular space] ⇌ Xanthosine [periplasm]
   Genes: EGC71561_1

185. Zinc (Zn+2) transport via diffusion (extracellular to periplasm)
   Zinc [extracellular space] ⇌ Zinc [periplasm]
   Genes: EGC71561_1